# Cardiolipin Biosynthesis CL(i-14:0/17:0/i-20:0/a-25:0) (SMP0691251)

Organism: Rattus norvegicus
Category: Metabolite Pathway / Metabolic
Propagated by homology from SMP0237569

## Description
Cardiolipin (CL) is an important component of the inner mitochondrial membrane where it constitutes about 20% of the total lipid composition. It is essential for the optimal function of numerous enzymes that are involved in mitochondrial energy metabolism (Wikipedia). Cardiolipin biosynthesis occurs mainly in the mitochondria, but there also exists an alternative synthesis route for CDP-diacylglycerol that takes place in the endoplasmic reticulum. This second route may supplement this pathway. All membrane-localized enzymes are coloured dark green in the image. First, dihydroxyacetone phosphate (or glycerone phosphate) from glycolysis is used by the cytosolic enzyme glycerol-3-phosphate dehydrogenase [NAD(+)] to synthesize sn-glycerol 3-phosphate. Second, the mitochondrial outer membrane enzyme glycerol-3-phosphate acyltransferase esterifies an acyl-group to the sn-1 position of sn-glycerol 3-phosphate to form 1-acyl-sn-glycerol 3-phosphate (lysophosphatidic acid or LPA). Third, the enzyme 1-acyl-sn-glycerol-3-phosphate acyltransferase converts LPA into phosphatidic acid (PA or 1,2-diacyl-sn-glycerol 3-phosphate) by esterifying an acyl-group to the sn-2 position of the glycerol backbone. PA is then transferred to the inner mitochondrial membrane to continue cardiolipin synthesis. Fourth, magnesium-dependent phosphatidate cytidylyltransferase catalyzes the conversion of PA into CDP-diacylglycerol. Fifth, CDP-diacylglycerol--glycerol-3-phosphate 3-phosphatidyltransferase synthesizes phosphatidylglycerophosphate (PGP). Sixth, phosphatidylglycerophosphatase and protein-tyrosine phosphatase dephosphorylates PGP to form phosphatidylglycerol (PG). Last, cardiolipin synthase catalyzes the synthesis of cardiolipin by transferring a phosphatidyl group from a second CDP-diacylglycerol to PG. It requires a divalent metal cation cofactor.

## References
PMID 15057822, PMID 22673903, PMID 15489334, PMID 15632090